# Cationic antimicrobial peptide (CAMP) resistance - Corynebacterium glutamicum ATCC 13032 (Kyowa Hakko)
KEGG pathway cgl01503
Organism: Corynebacterium glutamicum ATCC 13032 (Kyowa Hakko) (Prokaryotes > Bacteria > Actinomycetota > Corynebacterium)
Projected from a reference pathway through KEGG orthologs, so not all of it need apply to this organism.
Class: Human Diseases > Drug resistance: antimicrobial

Cationic antimicrobial peptides (CAMPs) play an important role in host defense against microbial infection and are key components of the innate immune response. These are found among all classes of life ranging from prokaryotes to humans. In addition to the natural peptides, thousands of synthetic variants have been produced. CAMPs weaken the integrity of the bacterial inner and outer membranes and subsequently kill bacterial cells. On the other hand, bacteria have developed a number of mechanisms against CAMPs. These resistance mechanisms include decreased affinity to CAMPs by substitution of anionic cell surface constituents with cationic molecules; biosynthesis and crosslinking of cell envelope components; external trapping mechanisms that bind or neutralize the CAMPs by direct secretion of proteins, or the release of CAMPs binding molecules from the host cell surface; membrane efflux pumps; and production of peptidases.

[Genes]
Cgl3092: N-acetylmuramoyl-L-alanine amidase [K01448; EC 3.5.1.28]
Cgl0034: peptidyl-prolyl cis-trans isomerase A (cyclophilin A) [K03767; EC 5.2.1.8]
